Pinene, camphor and geraniol degradation - Pectobacterium atrosepticum SCRI1043
KEGG pathway eca00907
Organism: Pectobacterium atrosepticum SCRI1043 (Prokaryotes > Bacteria > Enterobacteria > Pectobacterium)
Derived from the reference map by orthology, which does not show that the pathway is active here.
Class: Metabolism > Metabolism of terpenoids and polyketides

Reactions:
- Geraniol => Geranial. Geraniol + NADP+ <=> Geranial + NADPH + H+ (R03581, EC 1.1.1.183). Catalysed by alcohol/geraniol dehydrogenase (NADP+): ECA3198.
- 7-Methyl-3-oxo-6-octenoyl-CoA => 5-Methylhex-4-enoyl-CoA. 7-Methyl-3-oxo-6-octenoyl-CoA + CoA <=> 5-Methylhex-4-enoyl-CoA + Acetyl-CoA (R08091, EC 2.3.1.16). Catalysed by acetyl-CoA acyltransferase: ECA3079, fadA (ECA0207).
- (2E)-5-Methylhexa-2,4-dienoyl-CoA => 3-Hydroxy-5-methylhex-4-enoyl-CoA. (2E)-5-Methylhexa-2,4-dienoyl-CoA + H2O <=> 3-Hydroxy-5-methylhex-4-enoyl-CoA (R08093, EC 4.2.1.17). Catalysed by 3-hydroxyacyl-CoA dehydrogenase / enoyl-CoA hydratase / 3-hydroxybutyryl-CoA epimerase: ECA3078; 3-hydroxyacyl-CoA dehydrogenase / enoyl-CoA hydratase / 3-hydroxybutyryl-CoA epimerase / enoyl-CoA isomerase: fadB (ECA0208).
- 3-Hydroxy-5-methylhex-4-enoyl-CoA => 5-Methyl-3-oxo-4-hexenoyl-CoA. 3-Hydroxy-5-methylhex-4-enoyl-CoA + NAD+ <=> 5-Methyl-3-oxo-4-hexenoyl-CoA + NADH + H+ (R08094, EC 1.1.1.35). Catalysed by 3-hydroxyacyl-CoA dehydrogenase / enoyl-CoA hydratase / 3-hydroxybutyryl-CoA epimerase: ECA3078; 3-hydroxyacyl-CoA dehydrogenase / enoyl-CoA hydratase / 3-hydroxybutyryl-CoA epimerase / enoyl-CoA isomerase: fadB.
- 5-Methyl-3-oxo-4-hexenoyl-CoA => 3-Methylcrotonyl-CoA. 5-Methyl-3-oxo-4-hexenoyl-CoA + CoA <=> 3-Methylcrotonyl-CoA + Acetyl-CoA (R08095, EC 2.3.1.16). Catalysed by acetyl-CoA acyltransferase: ECA3079, fadA.
- cis-2-Methyl-5-isopropylhexa-2,5-dienoyl-CoA => 3-Hydroxy-2,6-dimethyl-5-methylene-heptanoyl-CoA. cis-2-Methyl-5-isopropylhexa-2,5-dienoyl-CoA + H2O <=> 3-Hydroxy-2,6-dimethyl-5-methylene-heptanoyl-CoA (R06411, EC 4.2.1.17). Catalysed by 3-hydroxyacyl-CoA dehydrogenase / enoyl-CoA hydratase / 3-hydroxybutyryl-CoA epimerase: ECA3078; 3-hydroxyacyl-CoA dehydrogenase / enoyl-CoA hydratase / 3-hydroxybutyryl-CoA epimerase / enoyl-CoA isomerase: fadB.
- trans-2-Methyl-5-isopropylhexa-2,5-dienoyl-CoA => 3-Hydroxy-2,6-dimethyl-5-methylene-heptanoyl-CoA. trans-2-Methyl-5-isopropylhexa-2,5-dienoyl-CoA + H2O <=> 3-Hydroxy-2,6-dimethyl-5-methylene-heptanoyl-CoA (R06412, EC 4.2.1.17). Catalysed by 3-hydroxyacyl-CoA dehydrogenase / enoyl-CoA hydratase / 3-hydroxybutyryl-CoA epimerase: ECA3078; 3-hydroxyacyl-CoA dehydrogenase / enoyl-CoA hydratase / 3-hydroxybutyryl-CoA epimerase / enoyl-CoA isomerase: fadB.
- Nerol => cis-Citral. Nerol + NADP+ <=> cis-Citral + NADPH + H+ (R08083, EC 1.1.1.183). Catalysed by alcohol/geraniol dehydrogenase (NADP+): ECA3198.
